Citric acid cycle in Blautia nov ERR2230116
Subsystem of AGORA2 Blautia nov ERR2230116, a genome-scale metabolic model of Blautia nov ERR2230116, version 2.01. It holds 12 reactions and 16 genes.

1. Citrate Lyase, EC 4.1.3.6
   Citrate => Acetate + Oxaloacetate  (cytosol)
   Genes: ERR2230116.contigs.RAST.CDS.68 or (ERR2230116.contigs.RAST.CDS.1145 or ERR2230116.contigs.RAST.CDS.1146) or ERR2230116.contigs.RAST.CDS.69

2. Malate Dehydrogenase, EC 1.1.1.299, 1.1.1.37
   L-malate + Nicotinamide adenine dinucleotide <=> proton + Nicotinamide adenine dinucleotide - reduced + Oxaloacetate  (cytosol)
   Genes: ERR2230116.contigs.RAST.CDS.736

3. Oxaloacetate synthase, reversible, EC 2.3.3.1, 2.3.3.3, 4.1.3.7
   Citrate + Coenzyme A + proton <=> Acetyl-CoA + Water + Oxaloacetate  (cytosol)
   Genes: ERR2230116.contigs.RAST.CDS.3481 or ERR2230116.contigs.RAST.CDS.695

4. phosphoenolpyruvate carboxykinase, EC 4.1.1.49
   ATP + Oxaloacetate <=> ADP + Carbon dioxide + Phosphoenolpyruvate  (cytosol)
   Genes: ERR2230116.contigs.RAST.CDS.1234

5. 2-oxoglutarate synthase (rev), EC 1.2.7.3
   Carbon dioxide + Reduced ferredoxin + Succinyl-CoA <=> 2-Oxoglutarate + Coenzyme A + Oxidized ferredoxin + proton  (cytosol)
   Genes: ERR2230116.contigs.RAST.CDS.2006 or ERR2230116.contigs.RAST.CDS.2008 or ERR2230116.contigs.RAST.CDS.2007

6. succinate dehyrdogenase, EC 1.3.99.1
   Flavin adenine dinucleotide reduced + Ubiquinone-8 <=> Flavin adenine dinucleotide oxidized + Ubiquinol-8  (cytosol)
   Genes: ERR2230116.contigs.RAST.CDS.675 and ERR2230116.contigs.RAST.CDS.676

7. fumarate reductase, EC 1.3.99.1
   Fumarate + Menaquinol 8 => Menaquinone 8 + Succinate  (cytosol)
   Genes: ERR2230116.contigs.RAST.CDS.675 or (unknown gene and ERR2230116.contigs.RAST.CDS.1987 and unknown genes or (ERR2230116.contigs.RAST.CDS.676 and ERR2230116.contigs.RAST.CDS.675)

8. succinate dehydrogenase, EC 1.3.5.2
   Flavin adenine dinucleotide oxidized + Succinate <=> Flavin adenine dinucleotide reduced + Fumarate  (cytosol)
   Genes: (ERR2230116.contigs.RAST.CDS.675 and unknown gene and ERR2230116.contigs.RAST.CDS.676) or ERR2230116.contigs.RAST.CDS.1987

9. fumarate reductase, EC 1.3.99.1
   2-Demethylmenaquinol 8 + Fumarate => 2-Demethylmenaquinone 8 + Succinate  (cytosol)
   Genes: ERR2230116.contigs.RAST.CDS.675 or unknown genes and ERR2230116.contigs.RAST.CDS.1987 and unknown gene) or (ERR2230116.contigs.RAST.CDS.675 and ERR2230116.contigs.RAST.CDS.676)

10. succinate dehydrogenase (irreversible), EC 1.3.5.2
   Ubiquinone-8 + Succinate => Fumarate + Ubiquinol-8  (cytosol)
   Genes: ERR2230116.contigs.RAST.CDS.675 or unknown genes and ERR2230116.contigs.RAST.CDS.1987 and unknown genes or (ERR2230116.contigs.RAST.CDS.676 and ERR2230116.contigs.RAST.CDS.675)

11. fumarate reductase, EC 1.3.99.1
   Fumarate + Ubiquinol-8 => Ubiquinone-8 + Succinate  (cytosol)

12. Fumarase, EC 4.2.1.2
   Fumarate + Water <=> L-malate  (cytosol)
   Genes: ERR2230116.contigs.RAST.CDS.3296 or ERR2230116.contigs.RAST.CDS.3297